# Phosphatidylcholine Biosynthesis PC(18:3(9Z,12Z,15Z)/22:4(7Z,10Z,13Z,16Z)) (SMP0070240, PW071256)

Organism: Mus musculus
Category: Metabolite Pathway / Metabolic
Propagated by homology from PW015399

## Reactions and transport
1. PS(18:3(9Z,12Z,15Z)/22:4(7Z,10Z,13Z,16Z)) => PE(18:3(9Z,12Z,15Z)/22:4(7Z,10Z,13Z,16Z)) + Carbon dioxide; enzyme: Phosphatidylserine decarboxylase proenzyme, mitochondrial (Pisd)
2. Transport: PE(18:3(9Z,12Z,15Z)/22:4(7Z,10Z,13Z,16Z)) [Mitochondrial Inner Membrane] => PE(18:3(9Z,12Z,15Z)/22:4(7Z,10Z,13Z,16Z)) [Mitochondrial membrane]
3. Transport: PE(18:3(9Z,12Z,15Z)/22:4(7Z,10Z,13Z,16Z)) [Endoplasmic Reticulum Membrane] => PE(18:3(9Z,12Z,15Z)/22:4(7Z,10Z,13Z,16Z)) [Mitochondrial membrane]
4. PE(18:3(9Z,12Z,15Z)/22:4(7Z,10Z,13Z,16Z)) + S-Adenosylmethionine => S-Adenosylhomocysteine + PE-NMe(18:3(9Z,12Z,15Z)/22:4(7Z,10Z,13Z,16Z)); enzyme: Phosphatidylethanolamine N-methyltransferase (Pemt)
5. PE-NMe(18:3(9Z,12Z,15Z)/22:4(7Z,10Z,13Z,16Z)) + S-Adenosylmethionine => PE-NMe2(18:3(9Z,12Z,15Z)/22:4(7Z,10Z,13Z,16Z)) + S-Adenosylhomocysteine; enzyme: Phosphatidylethanolamine N-methyltransferase (Pemt); EC 2.1.1.71
6. PE-NMe2(18:3(9Z,12Z,15Z)/22:4(7Z,10Z,13Z,16Z)) + S-Adenosylmethionine => PC(18:3(9Z,12Z,15Z)/22:4(7Z,10Z,13Z,16Z)) + S-Adenosylhomocysteine; enzyme: Phosphatidylethanolamine N-methyltransferase (Pemt); EC 2.1.1.71
7. Transport: PC(18:3(9Z,12Z,15Z)/22:4(7Z,10Z,13Z,16Z)) [Endoplasmic Reticulum Membrane] => PC(18:3(9Z,12Z,15Z)/22:4(7Z,10Z,13Z,16Z)) [Mitochondrial membrane]
8. Ethanolamine + Adenosine triphosphate => Adenosine diphosphate + Hydrogen Ion + O-Phosphoethanolamine; enzyme: Choline kinase alpha (Chka); EC 2.7.1.82
9. Cytidine triphosphate + O-Phosphoethanolamine => CDP-Ethanolamine + Pyrophosphate; enzyme: Ethanolamine-phosphate cytidylyltransferase (Pcyt2); EC 2.7.7.14
10. CDP-Ethanolamine + DG(18:3(9Z,12Z,15Z)/22:4(7Z,10Z,13Z,16Z)/0:0) => Cytidine monophosphate + PE(18:3(9Z,12Z,15Z)/22:4(7Z,10Z,13Z,16Z)); enzyme: Choline/ethanolaminephosphotransferase 1 (Cept1)
11. Choline + Adenosine triphosphate => Adenosine diphosphate + Phosphorylcholine; enzyme: Choline kinase alpha (Chka)
12. Cytidine triphosphate + Phosphorylcholine => CDP-Choline + Pyrophosphate; enzyme: Choline-phosphate cytidylyltransferase A (Pcyt1a); EC 2.7.7.15
13. DG(18:3(9Z,12Z,15Z)/22:4(7Z,10Z,13Z,16Z)/0:0) + CDP-Choline => Cytidine monophosphate + PC(18:3(9Z,12Z,15Z)/22:4(7Z,10Z,13Z,16Z)) + Hydrogen Ion; enzyme: Choline/ethanolaminephosphotransferase 1 (Cept1)

## Proteins
Choline-phosphate cytidylyltransferase A (Pcyt1a, P49586); Ethanolamine-phosphate cytidylyltransferase (Pcyt2, Q922E4); Choline kinase alpha (Chka, O54804); Choline/ethanolaminephosphotransferase 1 (Cept1, Q8BGS7); Phosphatidylethanolamine N-methyltransferase (Pemt, Q61907); Phosphatidylserine decarboxylase proenzyme, mitochondrial (Pisd, Q8BSF4)

## Metabolites
Adenosine diphosphate; Adenosine triphosphate; CDP-Choline; CDP-Ethanolamine; Carbon dioxide; Choline; Cytidine monophosphate; Cytidine triphosphate; DG(18:3(9Z,12Z,15Z)/22:4(7Z,10Z,13Z,16Z)/0:0); Ethanolamine; Hydrogen Ion; O-Phosphoethanolamine; PC(18:3(9Z,12Z,15Z)/22:4(7Z,10Z,13Z,16Z)); PE(18:3(9Z,12Z,15Z)/22:4(7Z,10Z,13Z,16Z)); PE-NMe(18:3(9Z,12Z,15Z)/22:4(7Z,10Z,13Z,16Z)); PE-NMe2(18:3(9Z,12Z,15Z)/22:4(7Z,10Z,13Z,16Z)); PS(18:3(9Z,12Z,15Z)/22:4(7Z,10Z,13Z,16Z)); Phosphorylcholine; Pyrophosphate; S-Adenosylhomocysteine; S-Adenosylmethionine

## Summary
Phosphatidylcholines (PC) are a class of phospholipids that incorporate a phosphocholine headgroup into a diacylglycerol backbone. They are the most abundant phospholipid in eukaryotic cell membranes and has both structural and signalling roles. In eukaryotes, there exist two phosphatidylcholine biosynthesis pathways: the Kennedy pathway and the methylation pathway. The Kennedy pathway begins with the direct phosphorylation of free choline into phosphocholine followed by conversion into CDP-choline and subsequently phosphatidylcholine. It is the major synthesis route in animals. The methylation pathway involves the 3 successive methylations of phosphatidylethanolamine to form phosphatidylcholine. The first reaction of the Kennedy pathway involves the cytosol-localized enzyme choline/ethanolamine kinase catalyzing the conversion of choline into phosphocholine. Second, choline-phosphate cytidylyltransferase, localized to the endoplasmic reticulum membrane, catalyzes the conversion of phosphocholine to CDP-choline. Last, choline/ethanolaminephosphotransferase catalyzes phosphatidylcholine biosynthesis from CDP-choline. It requires either magnesium or manganese ions as cofactors. A parallel Kennedy pathway forms phosphatidylethanolamine from ethanolamine - the only difference being a different enzyme, ethanolamine-phosphate cytidylyltransferase, catalyzing the second step. Phosphatidylethanolamine is also synthesized from phosphatidylserine in the mitochondrial membrane by phosphatidylserine decarboxylase. Phosphatidylethanolamine funnels into the methylation pathway in which phosphatidylethanolamine N-methyltransferase (PEMT) then catalyzes three sequential N-methylation steps to convert phosphatidylethanolamine to phosphatidylcholine. PEMT uses S-adenosyl-L-methionine as a methyl donor.

## References
PMID 15489334, PMID 21183079, PMID 19468303, PMID 15161093, PMID 12693553